Ubiquinone and other terpenoid-quinone biosynthesis in Lacticaseibacillus rhamnosus
Subsystem of Lactobacillus rhamnosus strain ASCC 290 (Tjmoutinho/Lactobacillus), a genome-scale metabolic model of Lacticaseibacillus rhamnosus. It holds 7 reactions and 6 genes.
The model file names no subsystems; reactions are grouped by the subsystem or pathway that their identifiers have in BiGG, VMH, KEGG or MetaCyc, so a group may be only a fragment of its pathway.

1. L-Tyrosine:2-oxoglutarate aminotransferase (rxn00527_c), EC 2.6.1.1, 2.6.1.5, 2.6.1.57
   2-Oxoglutarate + L-Tyrosine <-> L-Glutamate + p-hydroxyphenylpyruvate  (cytosol)
   Genes: (47715_._129_._peg_._1258 or 47715_._129_._peg_._144) or (47715_._129_._peg_._1921 or 47715_._129_._peg_._615) or (47715_._129_._peg_._1200 or 47715_._129_._peg_._1211)

2. all-trans-octaprenyl-diphosphate:4-hydroxybenzoate 3-octaprenyltransferase (rxn03893_c), EC 2.5.1.-, 2.5.1.39
   4-Hydroxybenzoate + Farnesylfarnesylgeraniol -> PPi + H+ + 3-Octaprenyl-4-hydroxybenzoate  (cytosol)

3. 3-octaprenyl-4-hydroxybenzoate carboxy-lyase (rxn03393_c), EC 4.1.1.-
   H+ + 3-Octaprenyl-4-hydroxybenzoate -> CO2 + 2-Octaprenylphenol  (cytosol)

4. S-adenosyl-L-methionine:3-(all-trans-octaprenyl)benzene-1,2-diol 2-O-methyltransferase (rxn03395_c), EC 2.1.1.222
   S-Adenosyl-L-methionine + 2-Octaprenyl-6-hydroxyphenol -> S-Adenosyl-homocysteine + H+ + 2-Octaprenyl-6-methoxyphenol  (cytosol)

5. rxn03397_c, EC 2.1.1.201
   S-Adenosyl-L-methionine + 2-Octaprenyl-6-methoxy-1,4-benzoquinone -> S-Adenosyl-homocysteine + H+ + 2-Octaprenyl-3-methyl-6-methoxy-1,4-benzoquinone  (cytosol)

6. 2-Octaprenyl-3-methyl-6-methoxy-1,4-benzoquinone ,NADPH2:oxygen oxidoreductase (rxn04139_c), EC 1.14.13.-
   NADPH + O2 + H+ + 2-Octaprenyl-3-methyl-6-methoxy-1,4-benzoquinone -> H2O + NADP + 2-Octaprenyl-3-methyl-5-hydroxy-6-methoxy-1,4-benzoquinone  (cytosol)

7. 3-demethylubiquinone-9 3-o-methyltransferase (rxn11946_c), EC 2.1.1.64
   S-Adenosyl-L-methionine + 2-Octaprenyl-3-methyl-5-hydroxy-6-methoxy-1,4-benzoquinone -> S-Adenosyl-homocysteine + H+ + Ubiquinone-8  (cytosol)